Lactobacillus johnsonii strain UMNLJ54 (Tjmoutinho/Lactobacillus): Fatty acid elongation
Organism: Lactobacillus johnsonii
6 reactions and 1 gene.
The model file names no subsystems; reactions are grouped by the subsystem or pathway that their identifiers have in BiGG, VMH, KEGG or MetaCyc, so a group may be only a fragment of its pathway.

1. Hexanoyl-CoA:acetyl-CoA C-acyltransferase, EC 2.3.1.16
   Acetyl-CoA + Hexanoyl-CoA <-> CoA + 3-Oxooctanoyl-CoA  (cytosol)
   Genes: 33959_._338_._peg_._385

2. Octanoyl-CoA:acetyl-CoA C-acyltransferase, EC 2.3.1.16
   Acetyl-CoA + Octanoyl-CoA <-> CoA + 3-Oxodecanoyl-CoA  (cytosol)
   Genes: 33959_._338_._peg_._385

3. myristoyl-CoA:acetylCoA C-myristoyltransferase, EC 2.3.1.155, 2.3.1.16
   Acetyl-CoA + Myristoyl-CoA <-> CoA + 3-Oxopalmitoyl-CoA  (cytosol)
   Genes: 33959_._338_._peg_._385

4. Decanoyl-CoA:acetyl-CoA C-acyltransferase, EC 2.3.1.16
   Acetyl-CoA + Decanoyl-CoA <-> CoA + 3-Oxododecanoyl-CoA  (cytosol)
   Genes: 33959_._338_._peg_._385

5. butanoyl-CoA:acetyl-CoA C-butanoyltransferase, EC 2.3.1.16, 2.3.1.9
   Acetyl-CoA + Butyryl-CoA <-> CoA + 3-Oxohexanoyl-CoA  (cytosol)
   Genes: 33959_._338_._peg_._385 or 33959_._338_._peg_._385

6. Lauroyl-CoA:acetyl-CoA C-acyltransferase, EC 2.3.1.16
   Acetyl-CoA + Lauroyl-CoA <-> CoA + 3-Oxotetradecanoyl-CoA  (cytosol)
   Genes: 33959_._338_._peg_._385